851.301 (emmamglass/PATHGENN): Pentose phosphate pathway
Organism: Fusobacterium nucleatum
11 reactions and 12 genes.
The model file names no subsystems; reactions are grouped by the subsystem or pathway that their identifiers have in BiGG, VMH, KEGG or MetaCyc, so a group may be only a fragment of its pathway.
Gene identifiers with a prefix, such as llp:GH975_03455, appear to be sequence matches in KEGG and can belong to other species.

- 2-keto-3-deoxygluconate + ATP <=> 2-Dehydro-3-deoxy-D-galactonate 6-phosphate + ADP + H+ in the cytosol. ATP:2-dehydro-3-deoxy-D-gluconate 6-phosphotransferase (EC 2.7.1.45), encoded by llp:GH975_03455.
- Ribose 1-phosphate <=> alpha-D-Ribose 5-phosphate in the cytosol. Phosphoglucomutase (EC 5.4.2.2, 5.4.2.7), encoded by scou:SCORR_v1c07590 or fhw:RN87_05820.
- D-Xylulose5-phosphate + alpha-D-Ribose 5-phosphate <=> Glyceraldehyde3-phosphate + Sedoheptulose7-phosphate in the cytosol. Transketolase (EC 2.2.1.1), encoded by fhw:RN87_10160 or fus:HMPREF0409_01204.
- D-Xylulose5-phosphate + D-Erythrose4-phosphate <=> Glyceraldehyde3-phosphate + 6-O-phosphonato-beta-D-fructofuranose in the cytosol. D-Fructose 6-phosphate:D-glyceraldehyde-3-phosphate glycolaldehyde transferase (EC 2.2.1.1), encoded by fhw:RN87_10160 or fus:HMPREF0409_01204.
- D-Ribose + ATP <=> ADP + H+ + ribose-5-phosphate in the cytosol. Ribokinase (EC 2.7.1.15), encoded by sod:Sant_2358.
- ribose-5-phosphate <=> D-Ribulose5-phosphate in the cytosol. 5-phosphoribose isomerase (EC 5.3.1.6), encoded by fnt:HMPREF0405_01351 or pcay:FRD00_24375.
- D-Ribulose5-phosphate <=> D-Xylulose5-phosphate in the cytosol. Erythrose-4-Phosphate Epimerase (EC 5.1.3.1), encoded by fhw:RN87_06300.
- 6-Phospho-D-gluconate + NADP <=> NADPH + CO2 + D-Ribulose5-phosphate in the cytosol. Phosphogluconate Dehydrogenase (Decarboxylating) (EC 1.1.1.351, 1.1.1.44), encoded by snu:SPNA45_01674.
- ATP + ribose-5-phosphate <=> AMP + H+ + PRPP in the cytosol. 5-phosphoribose pyrophosphorylase (EC 2.7.6.1), encoded by fhw:RN87_01450.
- deoxyribose-5-phosphate + ADP + H+ <=> Thyminose + ATP in the cytosol. Deoxyribokinase (EC 2.7.1.15), encoded by sod:Sant_2358.
- Gluconolactone + H2O <=> GLCN + H+ in the cytosol. D-Glucono-1,5-lactone lactonohydrolase (EC 3.1.1.17), encoded by psl:Psta_4204.